One subsystem of Lactobacillus kunkeei strain LAla (Tjmoutinho/Lactobacillus), a genome-scale metabolic model of Apilactobacillus kunkeei: 3 reactions and 3 genes.
The model file names no subsystems; reactions are grouped by the subsystem or pathway that their identifiers have in BiGG, VMH, KEGG or MetaCyc, so a group may be only a fragment of its pathway.

1. 4-hydroxy-5-phenyltetrahydro-1,3-oxazin-2-one:NAD+ oxidoreductase, EC 1.1.1.1
   NAD + 4-Hydroxy-5-phenyltetrahydro-1,3-oxazin-2-one <=> NADH + H+ + 5-Phenyl-1,3-oxazinane-2,4-dione  (cytosol)
   Genes: 148814_._9_._peg_._1052 or 148814_._9_._peg_._1361 or 148814_._9_._peg_._163

2. alcophosphamide:NAD+ oxidoreductase, EC 1.1.1.1
   NADH + H+ + Aldophosphamide <=> NAD + Alcophosphamide  (cytosol)
   Genes: 148814_._9_._peg_._1052 or 148814_._9_._peg_._1361 or 148814_._9_._peg_._163

3. 2-phenyl-1,3-propanediol monocarbamate:NAD+ oxidoreductase, EC 1.1.1.1
   NAD + 2-Phenyl-1,3-propanediol monocarbamate <=> NADH + H+ + 3-Carbamoyl-2-phenylpropionaldehyde  (cytosol)
   Genes: 148814_._9_._peg_._1052 or 148814_._9_._peg_._1361 or 148814_._9_._peg_._163

Subsystem: Drug metabolism - cytochrome P450